Biotin metabolism in Prevotella bivia DSM 20514
Subsystem of 868129.3 (emmamglass/bacterialvaginosis_interactions), a genome-scale metabolic model of Prevotella bivia DSM 20514. It holds 3 reactions and 2 genes.
The model file names no subsystems; reactions are grouped by the subsystem or pathway that their identifiers have in BiGG, VMH, KEGG or MetaCyc, so a group may be only a fragment of its pathway.
Identifiers like pmz:HMPREF0659_A5436 are KEGG genes, often of other species, which seem to stand in for this genome's matching genes.

reaction | equation | compartment | EC | gene rule | PMID
Biotin:CoA ligase (AMP-forming) | BIOT + ATP → Biotinyl-5-AMP + PPi | cytosol | 6.2.1.11, 6.3.4.10, 6.3.4.11 | pmz:HMPREF0659_A5436 | -
Biotinyl-5'-AMP:apo-[carboxylase] ligase (AMP-forming) | Apo-[carboxylase] + Biotinyl-5-AMP ⇌ Holo-[carboxylase] + AMP + 2 H+ | cytosol | 6.3.4.10, 6.3.4.11, 6.3.4.15 | pmz:HMPREF0659_A5436 | -
6-Carboxyhexanoyl-Coa:L-Alanine C-Carboxyhexanoyltransferase (Decarboxylating) | Pimeloyl-CoA + L-Alanine + H+ ⇌ 8-Amino-7-oxononanoate + CoA + CO2 | cytosol | 2.3.1.47 | pje:CRM71_04460 | -

Genes: pmz:HMPREF0659_A5436, pje:CRM71_04460